One subsystem of 1334 (emmaatlls/git_repository_emma), a genome-scale metabolic model of an organism or community that the file does not name: 3 reactions and 4 genes.
The model file names no subsystems; reactions are grouped by the subsystem or pathway that their identifiers have in BiGG, VMH, KEGG or MetaCyc, so a group may be only a fragment of its pathway.

reaction | equation | compartment | EC | gene rule | PMID
Formaldehyde extrusion  pp | Formaldehyde [cytosol] + H+ [periplasm] => Formaldehyde [periplasm] + H+ [cytosol] | several | - | BIPGIN_00032 or BIPGIN_04678 | -
Indole 3 acetic acid export  periplasm | H+ [periplasm] + Indole 3 acetate [cytosol] => H+ [cytosol] + Indole 3 acetate [periplasm] | several | - | BIPGIN_01853 | -
Phenylethanol extrusiont via ABC system | ATP [cytosol] + H2O [cytosol] + Phenylethyl alcohol [cytosol] => ADP [cytosol] + H+ [cytosol] + Phenylethyl alcohol [extracellular space] + Phosphate [cytosol] | several | - | BIPGIN_03784 | -

Genes: BIPGIN_00032, BIPGIN_04678, BIPGIN_01853, BIPGIN_03784

Subsystem: Transport, solvent extrusion